Biosynthesis of nucleotide sugars - Aeromonas salmonicida O23A
KEGG pathway aeo01250
Organism: Aeromonas salmonicida O23A (Prokaryotes > Bacteria > other Gammaproteobacteria > Aeromonas)
Projected from a reference pathway through KEGG orthologs, so not all of it need apply to this organism.
Class: Pathway map

UDP-MurNAc biosynthesis, Fru-6P => UDP-MurNAc (module M00995, complete in this genome)
Step 1: D-Fructose 6-phosphate => D-Glucosamine 6-phosphate. L-Glutamine + D-Fructose 6-phosphate <=> L-Glutamate + D-Glucosamine 6-phosphate (R00768, EC 2.6.1.16). Catalysed by glutamine---fructose-6-phosphate transaminase (isomerizing): O23A_p3679.
Step 2: D-Glucosamine 6-phosphate => alpha-D-Glucosamine 1-phosphate. alpha-D-Glucosamine 1-phosphate <=> D-Glucosamine 6-phosphate (R02060, EC 5.4.2.10). Catalysed by phosphoglucosamine mutase: O23A_p0179.
Step 3: alpha-D-Glucosamine 1-phosphate => N-Acetyl-alpha-D-glucosamine 1-phosphate. Acetyl-CoA + alpha-D-Glucosamine 1-phosphate <=> CoA + N-Acetyl-alpha-D-glucosamine 1-phosphate (R05332, EC 2.3.1.157). Catalysed by bifunctional UDP-N-acetylglucosamine pyrophosphorylase / glucosamine-1-phosphate N-acetyltransferase: O23A_p3673.
Step 4: N-Acetyl-alpha-D-glucosamine 1-phosphate => UDP-N-acetyl-alpha-D-glucosamine. UTP + N-Acetyl-alpha-D-glucosamine 1-phosphate <=> Diphosphate + UDP-N-acetyl-alpha-D-glucosamine (R00416, EC 2.7.7.23). Catalysed by bifunctional UDP-N-acetylglucosamine pyrophosphorylase / glucosamine-1-phosphate N-acetyltransferase: O23A_p3673.
Step 5: UDP-N-acetyl-alpha-D-glucosamine => UDP-N-acetyl-3-(1-carboxyvinyl)-D-glucosamine. Phosphoenolpyruvate + UDP-N-acetyl-alpha-D-glucosamine <=> UDP-N-acetyl-3-(1-carboxyvinyl)-D-glucosamine + Orthophosphate (R00660, EC 2.5.1.7). Catalysed by UDP-N-acetylglucosamine 1-carboxyvinyltransferase: O23A_p3287.
Step 6: UDP-N-acetyl-3-(1-carboxyvinyl)-D-glucosamine => UDP-N-acetylmuramate. UDP-N-acetylmuramate + NAD+ <=> UDP-N-acetyl-3-(1-carboxyvinyl)-D-glucosamine + NADH + H+ (R03191, EC 1.3.1.98). Catalysed by UDP-N-acetylmuramate dehydrogenase: O23A_p3979. Alternatively: UDP-N-acetylmuramate + NADP+ <=> UDP-N-acetyl-3-(1-carboxyvinyl)-D-glucosamine + NADPH + H+ (R03192, EC 1.3.1.98). Catalysed by UDP-N-acetylmuramate dehydrogenase: O23A_p3979.

ADP-LDmanHep biosynthesis, sedoheptulose-7P => ADP-LDmanHep (module M00064, complete in this genome)
Step 1: Sedoheptulose 7-phosphate <=> D-glycero-beta-D-manno-Heptose 7-phosphate (R05645, EC 5.3.1.28). Catalysed by D-sedoheptulose 7-phosphate isomerase: O23A_p1995.
Step 2: D-glycero-beta-D-manno-Heptose 7-phosphate => D-glycero-beta-D-manno-Heptose 1,7-bisphosphate. ATP + D-glycero-beta-D-manno-Heptose 7-phosphate <=> ADP + D-glycero-beta-D-manno-Heptose 1,7-bisphosphate (R05646, EC 2.7.1.167). Catalysed by D-beta-D-heptose 7-phosphate kinase / D-beta-D-heptose 1-phosphate adenosyltransferase: O23A_p3128.
Step 3: D-glycero-beta-D-manno-Heptose 1,7-bisphosphate => D-glycero-beta-D-manno-Heptose 1-phosphate. D-glycero-beta-D-manno-Heptose 1,7-bisphosphate + H2O <=> D-glycero-beta-D-manno-Heptose 1-phosphate + Orthophosphate (R05647, EC 3.1.3.82). Catalysed by D-glycero-D-manno-heptose 1,7-bisphosphate phosphatase: O23A_p4000.
Step 4: D-glycero-beta-D-manno-Heptose 1-phosphate => ADP-D-glycero-beta-D-manno-heptose. ATP + D-glycero-beta-D-manno-Heptose 1-phosphate <=> Diphosphate + ADP-D-glycero-beta-D-manno-heptose (R05644, EC 2.7.7.70). Catalysed by D-beta-D-heptose 7-phosphate kinase / D-beta-D-heptose 1-phosphate adenosyltransferase: O23A_p3128.
Step 5: ADP-D-glycero-beta-D-manno-heptose <=> ADP-L-glycero-beta-D-manno-heptose (R05176, EC 5.1.3.20). Catalysed by ADP-L-glycero-D-manno-heptose 6-epimerase: O23A_p3770.

CMP-KDO biosynthesis, ribulose-5P => CMP-KDO (module M00063, complete in this genome)
Step 1: D-Ribulose 5-phosphate => D-Arabinose 5-phosphate. D-Arabinose 5-phosphate <=> D-Ribulose 5-phosphate (R01530, EC 5.3.1.13). Catalysed by arabinose-5-phosphate isomerase: O23A_p3280.
Step 2: D-Arabinose 5-phosphate => 3-Deoxy-D-manno-octulosonate 8-phosphate. 3-Deoxy-D-manno-octulosonate 8-phosphate + Orthophosphate <=> Phosphoenolpyruvate + D-Arabinose 5-phosphate + H2O (R03254, EC 2.5.1.55). Catalysed by 2-dehydro-3-deoxyphosphooctonate aldolase (KDO 8-P synthase): O23A_p0336.
Step 3: 3-Deoxy-D-manno-octulosonate 8-phosphate => 3-Deoxy-D-manno-octulosonate. 3-Deoxy-D-manno-octulosonate 8-phosphate + H2O <=> 3-Deoxy-D-manno-octulosonate + Orthophosphate (R03350, EC 3.1.3.45). Catalysed by 3-deoxy-D-manno-octulosonate 8-phosphate phosphatase (KDO 8-P phosphatase): O23A_p3279.
Step 4: 3-Deoxy-D-manno-octulosonate => CMP-3-deoxy-D-manno-octulosonate. CTP + 3-Deoxy-D-manno-octulosonate <=> Diphosphate + CMP-3-deoxy-D-manno-octulosonate (R03351, EC 2.7.7.38). Catalysed by 3-deoxy-manno-octulosonate cytidylyltransferase (CMP-KDO synthetase): O23A_p0770.

UDP-Glc biosynthesis, Glc => UDP-Glc (module M00549, complete in this genome)
Step 1: alpha-D-Glucose => alpha-D-Glucose 6-phosphate. ATP + alpha-D-Glucose <=> ADP + alpha-D-Glucose 6-phosphate (R01786, EC 2.7.1.2). Catalysed by glucokinase: O23A_p0526. Alternatively: Polyphosphate + alpha-D-Glucose <=> Polyphosphate + alpha-D-Glucose 6-phosphate (R02189, EC 2.7.1.63). Catalysed by polyphosphate glucokinase: O23A_p2746.
Step 2: alpha-D-Glucose 6-phosphate => D-Glucose 1-phosphate. D-Glucose 1-phosphate <=> alpha-D-Glucose 6-phosphate (R00959, EC 5.4.2.2). Catalysed by phosphoglucomutase: O23A_p2033.
Step 3: D-Glucose 1-phosphate => UDP-glucose. UTP + D-Glucose 1-phosphate <=> Diphosphate + UDP-glucose (R00289, EC 2.7.7.9). Catalysed by UTP--glucose-1-phosphate uridylyltransferase: O23A_p4538.

Und-P-alpha-L-Ara4N biosynthesis, UDP-Glc => UDP-L-Ara4FN => Und-P-alpha-L-Ara4N (module M00761, complete in this genome)
Step 1: UDP-glucose => UDP-glucuronate. UDP-glucose + H2O + 2 NAD+ <=> UDP-glucuronate + 2 NADH + 2 H+ (R00286, EC 1.1.1.22). Catalysed by UDPglucose 6-dehydrogenase: O23A_p0665, O23A_p2672.
Step 2: UDP-glucuronate => UDP-L-Ara4O. UDP-glucuronate + NAD+ <=> UDP-L-Ara4O + CO2 + NADH + H+ (R07658, EC 1.1.1.305). Catalysed by UDP-4-amino-4-deoxy-L-arabinose formyltransferase / UDP-glucuronic acid dehydrogenase (UDP-4-keto-hexauronic acid decarboxylating): O23A_p2676.
Step 3: UDP-L-Ara4O => UDP-L-Ara4N. UDP-L-Ara4O + L-Glutamate <=> UDP-L-Ara4N + 2-Oxoglutarate (R07659, EC 2.6.1.87). Catalysed by UDP-4-amino-4-deoxy-L-arabinose-oxoglutarate aminotransferase: O23A_p2674.
Step 4: UDP-L-Ara4N => UDP-L-Ara4FN. 10-Formyltetrahydrofolate + UDP-L-Ara4N <=> Tetrahydrofolate + UDP-L-Ara4FN (R07660, EC 2.1.2.13). Catalysed by UDP-4-amino-4-deoxy-L-arabinose formyltransferase / UDP-glucuronic acid dehydrogenase (UDP-4-keto-hexauronic acid decarboxylating): O23A_p2676.
Step 5: UDP-L-Ara4FN => Undecaprenyl phosphate alpha-L-Ara4FN. UDP-L-Ara4FN + di-trans,poly-cis-Undecaprenyl phosphate <=> Undecaprenyl phosphate alpha-L-Ara4FN + UDP (R07661, EC 2.4.2.53). Catalysed by undecaprenyl-phosphate 4-deoxy-4-formamido-L-arabinose transferase: O23A_p2675.
Step 6: Undecaprenyl phosphate alpha-L-Ara4FN => Undecaprenyl phosphate alpha-L-Ara4N. Undecaprenyl phosphate alpha-L-Ara4FN + H2O <=> Undecaprenyl phosphate alpha-L-Ara4N + Formate (R07662, EC 3.5.1.-). Catalysed by undecaprenyl phosphate-alpha-L-ara4FN deformylase: O23A_p2677.

dTDP-L-Rha biosynthesis, Glc-1P => dTDP-L-Rha (module M00793, complete in this genome)
Step 1: D-Glucose 1-phosphate => dTDP-glucose. dTTP + D-Glucose 1-phosphate <=> Diphosphate + dTDP-glucose (R02328, EC 2.7.7.24). Catalysed by glucose-1-phosphate thymidylyltransferase: O23A_p0654.
Step 2: dTDP-glucose => dTDP-4-oxo-6-deoxy-D-glucose. dTDP-glucose <=> dTDP-4-oxo-6-deoxy-D-glucose + H2O (R06513, EC 4.2.1.46). Catalysed by dTDP-glucose 4,6-dehydratase: O23A_p0653.
Step 3: dTDP-4-oxo-6-deoxy-D-glucose <=> dTDP-4-dehydro-beta-L-rhamnose (R06514, EC 5.1.3.13). Catalysed by dTDP-4-dehydrorhamnose 3,5-epimerase: O23A_p0672.
Step 4: dTDP-4-dehydro-beta-L-rhamnose => dTDP-L-rhamnose. dTDP-L-rhamnose + NADP+ <=> dTDP-4-dehydro-beta-L-rhamnose + NADPH + H+ (R02777, EC 1.1.1.133). Catalysed by dTDP-4-dehydrorhamnose reductase: O23A_p0670.

UDP-MurNAc biosynthesis, anhMurNAc => UDP-MurNAc (module M00996, complete in this genome)
Step 1: 1,6-Anhydro-N-acetyl-beta-muramate => N-Acetylmuramic acid 6-phosphate. ATP + 1,6-Anhydro-N-acetyl-beta-muramate + H2O <=> ADP + N-Acetylmuramic acid 6-phosphate (R12755, EC 2.7.1.170). Catalysed by anhydro-N-acetylmuramic acid kinase: O23A_p0362.
Step 2: N-Acetylmuramic acid 6-phosphate => N-Acetylmuramate. N-Acetylmuramic acid 6-phosphate + H2O <=> N-Acetylmuramate + Orthophosphate (R11785, EC 3.1.3.105). Catalysed by N-acetyl-D-muramate 6-phosphate phosphatase: O23A_p1341.
Step 3: N-Acetylmuramate => N-Acetylmuramic acid alpha-1-phosphate. N-Acetylmuramate + ATP <=> N-Acetylmuramic acid alpha-1-phosphate + ADP (R11024, EC 2.7.1.221). Catalysed by N-acetylmuramate 1-kinase: O23A_p2715.
Step 4: N-Acetylmuramic acid alpha-1-phosphate => UDP-N-acetylmuramate. N-Acetylmuramic acid alpha-1-phosphate + UTP <=> UDP-N-acetylmuramate + Diphosphate (R11025, EC 2.7.7.99). Catalysed by N-acetyl-alpha-D-muramate 1-phosphate uridylyltransferase: O23A_p2714.

UDP-Gal biosynthesis, Gal => UDP-Gal (module M00554, complete in this genome)
Step 1: alpha-D-Galactose => alpha-D-Galactose 1-phosphate. ATP + alpha-D-Galactose <=> ADP + alpha-D-Galactose 1-phosphate (R01092, EC 2.7.1.6). Catalysed by galactokinase: O23A_p3912.
Step 2: alpha-D-Galactose 1-phosphate => UDP-alpha-D-galactose. UDP-glucose + alpha-D-Galactose 1-phosphate <=> D-Glucose 1-phosphate + UDP-alpha-D-galactose (R00955, EC 2.7.7.12). Catalysed by UDPglucose--hexose-1-phosphate uridylyltransferase: O23A_p3913.

UDP-Galf biosynthesis, UDP-Glc => UDP-Galf (module M01004, complete in this genome)
Step 1: UDP-glucose <=> UDP-alpha-D-galactose (R00291, EC 5.1.3.2). Catalysed by UDP-glucose 4-epimerase: O23A_p2510, O23A_p3914.
Step 2: UDP-alpha-D-galactose <=> UDP-alpha-D-galactofuranose (R00505, EC 5.4.99.9). Catalysed by UDP-galactopyranose mutase: O23A_p3850.

GDP-DDmanHep biosynthesis, sedoheptulose-7P => GDP-DDmanHep (module M01028, partly present)
Step 1: Sedoheptulose 7-phosphate <=> D-glycero-alpha-D-manno-Heptose 7-phosphate (R09769, EC 5.3.1.28). Catalysed by D-sedoheptulose 7-phosphate isomerase: O23A_p1995.
Step 2: D-glycero-alpha-D-manno-Heptose 7-phosphate => D-glycero-alpha-D-manno-Heptose 1,7-bisphosphate. Reaction R09770. No gene is listed for this step.
Step 3: D-glycero-alpha-D-manno-Heptose 1,7-bisphosphate => D-glycero-alpha-D-manno-Heptose 1-phosphate. D-glycero-alpha-D-manno-Heptose 1,7-bisphosphate + H2O <=> D-glycero-alpha-D-manno-Heptose 1-phosphate + Orthophosphate (R09771, EC 3.1.3.83). Catalysed by D-glycero-D-manno-heptose 1,7-bisphosphate phosphatase: O23A_p4000.
Step 4: D-glycero-alpha-D-manno-Heptose 1-phosphate => GDP-D-glycero-alpha-D-manno-heptose. Reaction R09772. No gene is listed for this step.

Further reactions
  UDP-N-acetyl-alpha-D-glucosamine => UDP-2-acetamido-2,6-dideoxy-beta-L-arabino-hexos-4-ulose. UDP-N-acetyl-alpha-D-glucosamine <=> UDP-2-acetamido-2,6-dideoxy-beta-L-arabino-hexos-4-ulose + H2O (R09697, EC 4.2.1.115). Catalysed by UDP-N-acetylglucosamine 4,6-dehydratase: O23A_p3865.
  UDP-N-acetyl-alpha-D-glucosamine => UDP-2-acetamido-4-dehydro-2,6-dideoxyglucose. UDP-N-acetyl-alpha-D-glucosamine <=> UDP-2-acetamido-4-dehydro-2,6-dideoxyglucose + H2O (R10266, EC 4.2.1.135). Catalysed by UDP-N-acetylglucosamine 4,6-dehydratase: O23A_p0669.
  Pseudaminic acid => CMP-pseudaminic acid. Pseudaminic acid + CTP <=> CMP-pseudaminic acid + Diphosphate (R09843, EC 2.7.7.81). Catalysed by pseudaminic acid cytidylyltransferase: O23A_p3841.
  D-Fructose 6-phosphate <=> D-Mannose 6-phosphate. D-Mannose 6-phosphate <=> D-Fructose 6-phosphate (R00772, EC 5.3.1.8). Catalysed by mannose-6-phosphate isomerase: O23A_p2214.
  UDP-glucuronate <=> UDP-D-galacturonate (R01385, EC 5.1.3.6). Catalysed by UDP-glucuronate 4-epimerase: O23A_p2706.
  D-Glucose 1-phosphate => ADP-glucose. ATP + D-Glucose 1-phosphate <=> Diphosphate + ADP-glucose (R00948, EC 2.7.7.27). Catalysed by glucose-1-phosphate adenylyltransferase: O23A_p0854, O23A_p1124, O23A_p3155.
  alpha-D-Glucose 6-phosphate <=> D-Fructose 6-phosphate (R13199, EC 5.3.1.9). Catalysed by glucose-6-phosphate isomerase: O23A_p3547.
  UDP-L-arabinose <=> UDP-L-arabinofuranose (R09009, EC 5.4.99.9). Catalysed by UDP-galactopyranose mutase: O23A_p3850.
  N-Acetyl-D-glucosamine => N-Acetyl-alpha-D-glucosamine 1-phosphate. N-Acetyl-D-glucosamine + ATP <=> N-Acetyl-alpha-D-glucosamine 1-phosphate + ADP (R08968, EC 2.7.1.162, 2.7.1.-). Catalysed by N-acetylmuramate 1-kinase: O23A_p2715.
  D-Fructose => D-Fructose 6-phosphate. ATP + D-Fructose <=> ADP + D-Fructose 6-phosphate (R00760, EC 2.7.1.4). Catalysed by fructokinase: O23A_p2264, O23A_p3171, O23A_p4443.

Modules complete in this genome
  CMP-KDO biosynthesis, ribulose-5P => CMP-KDO (M00063)
  ADP-LDmanHep biosynthesis, sedoheptulose-7P => ADP-LDmanHep (M00064)
  UDP-Glc biosynthesis, Glc => UDP-Glc (M00549)
  Und-P-alpha-L-Ara4N biosynthesis, UDP-Glc => UDP-L-Ara4FN => Und-P-alpha-L-Ara4N (M00761)
  UDP-Gal biosynthesis, Gal => UDP-Gal (M00554)
  dTDP-L-Rha biosynthesis, Glc-1P => dTDP-L-Rha (M00793)
  UDP-GlcNAc biosynthesis, prokaryotes, Fru-6P => UDP-GlcNAc (M00909)
  UDP-MurNAc biosynthesis, Fru-6P => UDP-MurNAc (M00995)
  UDP-GlcA/GalA biosynthesis, UDP-Glc => UDP-GlcA => UDP-GalA (M00999)
  UDP-MurNAc biosynthesis, anhMurNAc => UDP-MurNAc (M00996)
  UDP-Galf biosynthesis, UDP-Glc => UDP-Galf (M01004)
